Result_M_acetivorans_iMB745 (ankueken/SCC): Nucleotide Metabolism
Organism: Methanosarcina acetivorans C2A
9 reactions and 5 genes.
The model file names no subsystems; reactions are grouped by the subsystem or pathway that their identifiers have in BiGG, VMH, KEGG or MetaCyc, so a group may be only a fragment of its pathway.

- ADP C10H12N5O10P2 + Diphosphate => AMP C10H12N5O7P + Inorganic triphosphate in the cytosol. Adenylate kinase (Inorganic triphosphate) (EC 2.7.4.3), encoded by MA_RS05715.
- AMP C10H12N5O7P + Inorganic triphosphate => ADP C10H12N5O10P2 + Diphosphate in the cytosol. Adenylate kinase (Inorganic triphosphate) (EC 2.7.4.3), encoded by MA_RS05715.
- ATP C10H12N5O13P3 + Ammonium + UTP C9H11N2O15P3 => ADP C10H12N5O10P2 + CTP C9H12N3O14P3 + 2 H+ + Phosphate in the cytosol. CTP synthase  NH3 (EC 6.3.4.2), encoded by pyrG.
- DATP C10H12N5O12P3 + H2O => DADP C10H12N5O9P2 + H+ + Phosphate in the cytosol. NTP2, encoded by MA_RS19310.
- DCTP C9H12N3O13P3 + H2O => DCDP C9H12N3O10P2 + H+ + Phosphate in the cytosol. NTP6 (EC 3.6.1.15), encoded by MA_RS19310.
- DUTP C9H11N2O14P3 + H2O => DUDP C9H11N2O11P2 + H+ + Phosphate in the cytosol. NTP8 (EC 3.6.1.15, 3.6.1.39), encoded by MA_RS19310.
- DTTP C10H13N2O14P3 + H2O => DTDP C10H13N2O11P2 + H+ + Phosphate in the cytosol. DTTP nucleotidohydrolase (EC 3.6.1.39, 3.6.1.5), encoded by MA_RS19310.
- dhor-S + f420-2 + H+ => f420-2h2 + Orotate C5H3N2O4 in the cytosol. DHORD7, encoded by MA_RS03060 and MA_RS03065.
- f420-2h2 + Orotate C5H3N2O4 => dhor-S + f420-2 + H+ in the cytosol. DHORD7, encoded by MA_RS03060 and MA_RS03065.